One subsystem of C_beijerinckii_791 (DriesClose/Validation-PaRMMoSaHN), a genome-scale metabolic model of an organism or community that the file does not name: 11 reactions and 9 genes.

1. sucrose glucohydrolase, EC 3.2.1.26, 3.2.1.48
   H2O + Sucrose → D-Glucose + D-Fructose  (cytosol)
   Genes: HFBJIN_19325 or HFBJIN_19785 or HFBJIN_19820 or HFBJIN_25095 or HFBJIN_25575

2. ATP:D-fructose 1-phosphotransferase, EC 2.7.1.3
   ATP + D-Fructose → H+ + ADP + D-fructose-1-phosphate  (cytosol)

3. D-Fructose 1-phosphate D-glyceraldehyde-3-phosphate-lyase, EC 4.1.2.13, 4.1.2.7
   D-fructose-1-phosphate ⇌ Glycerone-phosphate + D-Glyceraldehyde  (cytosol)
   Genes: HFBJIN_09820 or HFBJIN_15810 or HFBJIN_23135

4. D-glyceraldehyde-3-phosphate aldose-ketose-isomerase, EC 5.3.1.1
   Glyceraldehyde3-phosphate ⇌ Glycerone-phosphate  (cytosol)
   Genes: HFBJIN_03260

5. D-fructose-1,6-bisphosphate D-glyceraldehyde-3-phosphate-lyase (glycerone-phosphate-forming), EC 4.1.2.13, 4.1.2.7
   D-fructose-1,6-bisphosphate ⇌ Glycerone-phosphate + Glyceraldehyde3-phosphate  (cytosol)
   Genes: HFBJIN_09820 or HFBJIN_15810 or HFBJIN_23135

6. Sedoheptulose 1,7-bisphosphate D-glyceraldehyde-3-phosphate-lyase, EC 4.1.2.13, 4.1.2.7
   Sedoheptulose 1,7-bisphosphate ⇌ Glycerone-phosphate + D-Erythrose4-phosphate  (cytosol)
   Genes: HFBJIN_09820 or HFBJIN_15810 or HFBJIN_23135

7. beta-D-fructose-1,6-bisphosphate D-glyceraldehyde-3-phosphate-lyase (glycerone-phosphate-forming), EC 4.1.2.13, 4.1.2.7
   1,6-di-O-phosphonato-beta-D-fructofuranose ⇌ Glycerone-phosphate + Glyceraldehyde3-phosphate  (cytosol)
   Genes: HFBJIN_09820 or HFBJIN_15810 or HFBJIN_23135

8. ATP:D-glyceraldehyde 3-phosphotransferase, EC 2.7.1.28
   ATP + D-Glyceraldehyde → H+ + ADP + Glyceraldehyde3-phosphate  (cytosol)

9. ATP:sedoheptulose 1-phosphotransferase, EC 2.7.1.3
   ATP + Volemulose → ADP + Sedoheptulose 1-phosphate  (cytosol)

10. sucrose alpha-glucohydrolase, EC 3.2.1.26, 3.2.1.48
   H2O + Sucrose → ALPHA-D-GLUCOSE + FRUCTOSE  (cytosol)
   Genes: HFBJIN_19325 or HFBJIN_19785 or HFBJIN_19820 or HFBJIN_25575

11. ATP:sedoheptulose 1-phosphotransferase, EC 2.7.1.3
   ATP + beta-D-Sedoheptulose → ADP + Sedoheptulose 1-phosphate  (cytosol)

Genes: HFBJIN_19325, HFBJIN_19785, HFBJIN_19820, HFBJIN_25095, HFBJIN_25575, HFBJIN_03260, HFBJIN_09820, HFBJIN_15810, HFBJIN_23135

Subsystem: sucrose degradation V (sucrose alpha-glucosidase)